One subsystem of PS_utrecht_gapfilled_RCH2-TRHL (NJPBioInfoProjects/bf768_final_project_psimiae_database), a genome-scale metabolic model of an organism or community that the file does not name: 3 reactions.
The model file names no subsystems; reactions are grouped by the subsystem or pathway that their identifiers have in BiGG, VMH, KEGG or MetaCyc, so a group may be only a fragment of its pathway.

1. glutamate racemase, EC 5.1.1.3
   L-Glutamate => D-Glutamate  (cytosol)

2. UDP-N-acetylmuramoyl-L-alanine:D-glutamate ligase(ADP-forming), EC 6.3.2.9
   UDP-N-acetylmuramoyl-L-alanine + D-Glutamate + ATP => Phosphate + ADP + H+ + UDP-N-acetylmuramoyl-L-alanyl-D-glutamate  (cytosol)

3. UDP-N-acetylmuramate:L-alanine ligase (ADP-forming), EC 6.3.2.8
   ATP + L-Alanine + UDP-MurNAc => ADP + UDP-N-acetylmuramoyl-L-alanine + Phosphate + H+  (cytosol)

Subsystem: D-Glutamine and D-glutamate metabolism